# Pantothenate and CoA biosynthesis - Histophilus somni 129PT
KEGG pathway hso00770
Organism: Histophilus somni 129PT (Prokaryotes > Bacteria > other Gammaproteobacteria > Histophilus)
The steps and any description are KEGG's general ones. This genome's genes are matched to them by orthology.
Class: Metabolism > Metabolism of cofactors and vitamins

## Coenzyme A biosynthesis, pantothenate => CoA (module M00120, complete in this genome)
1. Pantothenate => D-4'-Phosphopantothenate. ATP + Pantothenate <=> ADP + D-4'-Phosphopantothenate (R03018, EC 2.7.1.33). Catalysed by type I pantothenate kinase: coaA (HS_0196).
2. D-4'-Phosphopantothenate => (R)-4'-Phosphopantothenoyl-L-cysteine. CTP + D-4'-Phosphopantothenate + L-Cysteine <=> CMP + Diphosphate + (R)-4'-Phosphopantothenoyl-L-cysteine (R04231, EC 6.3.2.5). Catalysed by phosphopantothenoylcysteine decarboxylase / phosphopantothenate---cysteine ligase: coaBC (HS_0143).
3. (R)-4'-Phosphopantothenoyl-L-cysteine => Pantetheine 4'-phosphate. (R)-4'-Phosphopantothenoyl-L-cysteine <=> Pantetheine 4'-phosphate + CO2 (R03269, EC 4.1.1.36). Catalysed by phosphopantothenoylcysteine decarboxylase / phosphopantothenate---cysteine ligase: coaBC.
4. Pantetheine 4'-phosphate <=> Dephospho-CoA. ATP + Pantetheine 4'-phosphate <=> Diphosphate + Dephospho-CoA (R03035, EC 2.7.7.3). Catalysed by pantetheine-phosphate adenylyltransferase: coaD (HS_1589).
5. Dephospho-CoA => CoA. ATP + Dephospho-CoA <=> ADP + CoA (R00130, EC 2.7.1.24). Catalysed by dephospho-CoA kinase: coaE (HS_0459).

## Further reactions
* L-Valine <=> 3-Methyl-2-oxobutanoic acid. L-Valine + 2-Oxoglutarate <=> 3-Methyl-2-oxobutanoic acid + L-Glutamate (R01214, EC 2.6.1.42). Catalysed by branched-chain amino acid aminotransferase: ilvE (HS_0494).
* CoA + Apo-[acyl-carrier protein] => Acyl-carrier protein + Adenosine 3',5'-bisphosphate. CoA + Apo-[acyl-carrier protein] <=> Adenosine 3',5'-bisphosphate + Acyl-carrier protein (R01625, EC 2.7.8.-). Catalysed by 4'-phosphopantetheinyl transferase: HS_0455.
* Pyruvate => (S)-2-Acetolactate. (S)-2-Acetolactate + CO2 <=> 2 Pyruvate (R00226, EC 2.2.1.6). Catalysed by acetolactate synthase I/II/III large subunit: ilvG (HS_0147); acetolactate synthase II small subunit: ilvM (HS_0148).
* (S)-2-Acetolactate => (R)-2,3-Dihydroxy-3-methylbutanoate. (R)-2,3-Dihydroxy-3-methylbutanoate + NADP+ <=> (S)-2-Acetolactate + NADPH + H+ (R04439, EC 1.1.1.86). Catalysed by ketol-acid reductoisomerase: ilvC (HS_1671).
* (R)-2,3-Dihydroxy-3-methylbutanoate => 3-Methyl-2-oxobutanoic acid. (R)-2,3-Dihydroxy-3-methylbutanoate <=> 3-Methyl-2-oxobutanoic acid + H2O (R04441, EC 4.2.1.9). Catalysed by dihydroxy-acid dehydratase: ilvD (HS_0342).
* Pantetheine => Pantetheine 4'-phosphate. ATP + Pantetheine <=> ADP + Pantetheine 4'-phosphate (R02971, EC 2.7.1.33). Catalysed by type I pantothenate kinase: coaA.
* N-((R)-Pantothenoyl)-L-cysteine => (R)-4'-Phosphopantothenoyl-L-cysteine. ATP + N-((R)-Pantothenoyl)-L-cysteine <=> ADP + (R)-4'-Phosphopantothenoyl-L-cysteine (R04391, EC 2.7.1.33). Catalysed by type I pantothenate kinase: coaA.

## Modules complete in this genome
* Valine/isoleucine biosynthesis, pyruvate => valine / 2-oxobutanoate => isoleucine (M00019)
* Coenzyme A biosynthesis, pantothenate => CoA (M00120)
